phosphatidylcholine biosynthesis III in an organism or community that the file does not name
Subsystem of ViNE_precursor (diCenzo-GC/ViNE_Reconstruction), a genome-scale metabolic model of an organism or community that the file does not name. It holds 28 reactions and 14 genes.

- Leave_S-ADENOSYLMETHIONINE + Leave_CPD-405 → Leave_PROTON + Leave_ADENOSYL-HOMO-CYS + Leave_CPDDLN-5 in the C. phosphatidyl-N-methylethanolamine N-methyltransferase, encoded by Leave_MtrunA17Chr4g0001391 or Leave_MtrunA17Chr4g0001401.
- Leave_S-ADENOSYLMETHIONINE + Leave_CPDDLN-5 → Leave_PROTON + Leave_ADENOSYL-HOMO-CYS + Leave_1-2-DIPALMITOYLPHOSPHATIDYLCHOLINE in the C. phosphatidyl-N-dimethylethanolamine N-methyltransferase, encoded by Leave_MtrunA17Chr4g0001391 or Leave_MtrunA17Chr4g0001401.
- Leave_PROTON + Leave_CPD-406 + Leave_CTP → Leave_PPI + Leave_CDP-N-METHYLETHANOLAMIN in the C. N-methylphosphoethanolamine cytidylyltransferase, no gene assigned.
- Leave_CDP-N-METHYLETHANOLAMIN + Leave_CPD66-34 → Leave_PROTON + Leave_CPD-405 + Leave_CMP in the C. RXN4FS-1, no gene assigned.
- Root_S-ADENOSYLMETHIONINE + Root_CPD-405 → Root_PROTON + Root_ADENOSYL-HOMO-CYS + Root_CPDDLN-5 in the C. phosphatidyl-N-methylethanolamine N-methyltransferase, encoded by Root_MtrunA17Chr4g0001391 or Root_MtrunA17Chr4g0001401.
- Root_S-ADENOSYLMETHIONINE + Root_CPDDLN-5 → Root_PROTON + Root_ADENOSYL-HOMO-CYS + Root_1-2-DIPALMITOYLPHOSPHATIDYLCHOLINE in the C. phosphatidyl-N-dimethylethanolamine N-methyltransferase, encoded by Root_MtrunA17Chr4g0001391 or Root_MtrunA17Chr4g0001401.
- Root_PROTON + Root_CPD-406 + Root_CTP → Root_PPI + Root_CDP-N-METHYLETHANOLAMIN in the C. N-methylphosphoethanolamine cytidylyltransferase, no gene assigned.
- Root_CDP-N-METHYLETHANOLAMIN + Root_CPD66-34 → Root_PROTON + Root_CPD-405 + Root_CMP in the C. RXN4FS-1, no gene assigned.
- NoduleI_S-ADENOSYLMETHIONINE + NoduleI_CPD-405 → NoduleI_PROTON + NoduleI_ADENOSYL-HOMO-CYS + NoduleI_CPDDLN-5 in the C. phosphatidyl-N-methylethanolamine N-methyltransferase, encoded by NoduleI_MtrunA17Chr4g0001391 or NoduleI_MtrunA17Chr4g0001401.
- NoduleI_S-ADENOSYLMETHIONINE + NoduleI_CPDDLN-5 → NoduleI_PROTON + NoduleI_ADENOSYL-HOMO-CYS + NoduleI_1-2-DIPALMITOYLPHOSPHATIDYLCHOLINE in the C. phosphatidyl-N-dimethylethanolamine N-methyltransferase, encoded by NoduleI_MtrunA17Chr4g0001391 or NoduleI_MtrunA17Chr4g0001401.
- NoduleI_PROTON + NoduleI_CTP + NoduleI_CPD-406 → NoduleI_PPI + NoduleI_CDP-N-METHYLETHANOLAMIN in the C. N-methylphosphoethanolamine cytidylyltransferase, no gene assigned.
- NoduleI_CPD66-34 + NoduleI_CDP-N-METHYLETHANOLAMIN → NoduleI_PROTON + NoduleI_CPD-405 + NoduleI_CMP in the C. RXN4FS-1, no gene assigned.
- NoduleIId_S-ADENOSYLMETHIONINE + NoduleIId_CPD-405 → NoduleIId_PROTON + NoduleIId_ADENOSYL-HOMO-CYS + NoduleIId_CPDDLN-5 in the C. phosphatidyl-N-methylethanolamine N-methyltransferase, encoded by NoduleIId_MtrunA17Chr4g0001391 or NoduleIId_MtrunA17Chr4g0001401.
- NoduleIId_S-ADENOSYLMETHIONINE + NoduleIId_CPDDLN-5 → NoduleIId_PROTON + NoduleIId_ADENOSYL-HOMO-CYS + NoduleIId_1-2-DIPALMITOYLPHOSPHATIDYLCHOLINE in the C. phosphatidyl-N-dimethylethanolamine N-methyltransferase, encoded by NoduleIId_MtrunA17Chr4g0001391 or NoduleIId_MtrunA17Chr4g0001401.
- NoduleIId_PROTON + NoduleIId_CTP + NoduleIId_CPD-406 → NoduleIId_PPI + NoduleIId_CDP-N-METHYLETHANOLAMIN in the C. N-methylphosphoethanolamine cytidylyltransferase, no gene assigned.
- NoduleIId_CPD66-34 + NoduleIId_CDP-N-METHYLETHANOLAMIN → NoduleIId_PROTON + NoduleIId_CPD-405 + NoduleIId_CMP in the C. RXN4FS-1, no gene assigned.
- NoduleIIp_S-ADENOSYLMETHIONINE + NoduleIIp_CPD-405 → NoduleIIp_PROTON + NoduleIIp_ADENOSYL-HOMO-CYS + NoduleIIp_CPDDLN-5 in the C. phosphatidyl-N-methylethanolamine N-methyltransferase, encoded by NoduleIIp_MtrunA17Chr4g0001391 or NoduleIIp_MtrunA17Chr4g0001401.
- NoduleIIp_S-ADENOSYLMETHIONINE + NoduleIIp_CPDDLN-5 → NoduleIIp_PROTON + NoduleIIp_ADENOSYL-HOMO-CYS + NoduleIIp_1-2-DIPALMITOYLPHOSPHATIDYLCHOLINE in the C. phosphatidyl-N-dimethylethanolamine N-methyltransferase, encoded by NoduleIIp_MtrunA17Chr4g0001391 or NoduleIIp_MtrunA17Chr4g0001401.
- NoduleIIp_PROTON + NoduleIIp_CTP + NoduleIIp_CPD-406 → NoduleIIp_PPI + NoduleIIp_CDP-N-METHYLETHANOLAMIN in the C. N-methylphosphoethanolamine cytidylyltransferase, no gene assigned.
- NoduleIIp_CPD66-34 + NoduleIIp_CDP-N-METHYLETHANOLAMIN → NoduleIIp_PROTON + NoduleIIp_CPD-405 + NoduleIIp_CMP in the C. RXN4FS-1, no gene assigned.
- NoduleIZ_S-ADENOSYLMETHIONINE + NoduleIZ_CPD-405 → NoduleIZ_PROTON + NoduleIZ_ADENOSYL-HOMO-CYS + NoduleIZ_CPDDLN-5 in the C. phosphatidyl-N-methylethanolamine N-methyltransferase, encoded by NoduleIZ_MtrunA17Chr4g0001391 or NoduleIZ_MtrunA17Chr4g0001401.
- NoduleIZ_S-ADENOSYLMETHIONINE + NoduleIZ_CPDDLN-5 → NoduleIZ_PROTON + NoduleIZ_ADENOSYL-HOMO-CYS + NoduleIZ_1-2-DIPALMITOYLPHOSPHATIDYLCHOLINE in the C. phosphatidyl-N-dimethylethanolamine N-methyltransferase, encoded by NoduleIZ_MtrunA17Chr4g0001391 or NoduleIZ_MtrunA17Chr4g0001401.
- NoduleIZ_PROTON + NoduleIZ_CTP + NoduleIZ_CPD-406 → NoduleIZ_PPI + NoduleIZ_CDP-N-METHYLETHANOLAMIN in the C. N-methylphosphoethanolamine cytidylyltransferase, no gene assigned.
- NoduleIZ_CPD66-34 + NoduleIZ_CDP-N-METHYLETHANOLAMIN → NoduleIZ_PROTON + NoduleIZ_CPD-405 + NoduleIZ_CMP in the C. RXN4FS-1, no gene assigned.
- NoduleIII_S-ADENOSYLMETHIONINE + NoduleIII_CPD-405 → NoduleIII_PROTON + NoduleIII_ADENOSYL-HOMO-CYS + NoduleIII_CPDDLN-5 in the C. phosphatidyl-N-methylethanolamine N-methyltransferase, encoded by NoduleIII_MtrunA17Chr4g0001391 or NoduleIII_MtrunA17Chr4g0001401.
- NoduleIII_S-ADENOSYLMETHIONINE + NoduleIII_CPDDLN-5 → NoduleIII_PROTON + NoduleIII_ADENOSYL-HOMO-CYS + NoduleIII_1-2-DIPALMITOYLPHOSPHATIDYLCHOLINE in the C. phosphatidyl-N-dimethylethanolamine N-methyltransferase, encoded by NoduleIII_MtrunA17Chr4g0001391 or NoduleIII_MtrunA17Chr4g0001401.
- NoduleIII_PROTON + NoduleIII_CTP + NoduleIII_CPD-406 → NoduleIII_PPI + NoduleIII_CDP-N-METHYLETHANOLAMIN in the C. N-methylphosphoethanolamine cytidylyltransferase, no gene assigned.
- NoduleIII_CPD66-34 + NoduleIII_CDP-N-METHYLETHANOLAMIN → NoduleIII_PROTON + NoduleIII_CPD-405 + NoduleIII_CMP in the C. RXN4FS-1, no gene assigned.